A KEGG organism pathway
Organism: Reichenbachiella carrageenanivorans (Prokaryotes > Bacteria > Bacteroidota > Reichenbachiella) (part 3 of 6)
Projected from a reference pathway through KEGG orthologs, so not all of it need apply to this organism.

## Reaction sequence 42
7. N1-(5-Phospho-alpha-D-ribosyl)-5,6-dimethylbenzimidazole <=> alpha-Ribazole. N1-(5-Phospho-alpha-D-ribosyl)-5,6-dimethylbenzimidazole + H2O <=> alpha-Ribazole + Orthophosphate (R04594, EC 3.1.3.73). Catalysed by alpha-ribazole phosphatase: cobC (N7E81_12005).
8. Adenosine-GDP-cobinamide + alpha-Ribazole <=> Cobamide coenzyme. Cobamide coenzyme + GMP <=> Adenosine-GDP-cobinamide + alpha-Ribazole (R05223, EC 2.7.8.26). Catalysed by adenosylcobinamide-GDP ribazoletransferase: N7E81_12010.

## Reaction sequence 43 (genes listed for only part of it)
1. L-Glutamyl-tRNA(Glu) <=> (S)-4-Amino-5-oxopentanoate. Reaction R04109 (hemA), as in step 2 of reaction sequence 4.
2. (S)-4-Amino-5-oxopentanoate <=> 5-Aminolevulinate. Reaction R02272 (hemL), as in step 3 of reaction sequence 4.
3. 5-Aminolevulinate <=> Porphobilinogen. Reaction R00036 (hemB), as in step 4 of reaction sequence 4.
4. Porphobilinogen <=> Hydroxymethylbilane. Reaction R00084 (hemC), as in step 5 of reaction sequence 4.
5. Hydroxymethylbilane <=> Uroporphyrinogen III. Reaction R03165 (N7E81_03455), as in step 6 of reaction sequence 4.
6. Uroporphyrinogen III <=> Precorrin 2. 2 S-Adenosyl-L-methionine + Uroporphyrinogen III <=> 2 S-Adenosyl-L-homocysteine + Precorrin 2 (R03194, EC 2.1.1.107). Catalysed by uroporphyrin-III C-methyltransferase: cobA (N7E81_04515).
7. Precorrin 2 <=> Sirohydrochlorin. Precorrin 2 + NAD+ <=> Sirohydrochlorin + NADH + H+ (R03947, EC 1.3.1.76). Catalysed by precorrin-2 dehydrogenase: N7E81_04520.
8. Sirohydrochlorin <=> Siroheme. Reaction R02864. No gene is listed for this step.

## Reaction sequence 44 (genes listed for only part of it)
1. Phenylacetic acid <=> Phenylacetyl-CoA. Reaction R02539. No gene is listed for this step.
2. Phenylacetyl-CoA <=> 2-(1,2-Epoxy-1,2-dihydrophenyl)acetyl-CoA. Phenylacetyl-CoA + Oxygen + NADPH + H+ <=> 2-(1,2-Epoxy-1,2-dihydrophenyl)acetyl-CoA + H2O + NADP+ (R09838, EC 1.14.13.149). Catalysed by ring-1,2-phenylacetyl-CoA epoxidase subunit PaaA: paaA (N7E81_15985); ring-1,2-phenylacetyl-CoA epoxidase subunit PaaB: paaB (N7E81_15990); ring-1,2-phenylacetyl-CoA epoxidase subunit PaaC: paaC (N7E81_15995); ring-1,2-phenylacetyl-CoA epoxidase subunit PaaD: paaJ (N7E81_16000); ring-1,2-phenylacetyl-CoA epoxidase subunit PaaE: N7E81_06695, paaK (N7E81_15980).
3. 2-(1,2-Epoxy-1,2-dihydrophenyl)acetyl-CoA <=> 2-Oxepin-2(3H)-ylideneacetyl-CoA (R09837, EC 5.3.3.18). Catalysed by 2-(1,2-epoxy-1,2-dihydrophenyl)acetyl-CoA isomerase: N7E81_16005.
4. 2-Oxepin-2(3H)-ylideneacetyl-CoA <=> 3-Oxo-5,6-dehydrosuberyl-CoA semialdehyde. 2-Oxepin-2(3H)-ylideneacetyl-CoA + H2O <=> 3-Oxo-5,6-dehydrosuberyl-CoA semialdehyde (R09836, EC 3.3.2.12). Catalysed by oxepin-CoA hydrolase / 3-oxo-5,6-dehydrosuberyl-CoA semialdehyde dehydrogenase: paaZ (N7E81_16030).
5. 3-Oxo-5,6-dehydrosuberyl-CoA semialdehyde <=> 3-Oxo-5,6-dehydrosuberyl-CoA. 3-Oxo-5,6-dehydrosuberyl-CoA semialdehyde + NADP+ + H2O <=> 3-Oxo-5,6-dehydrosuberyl-CoA + NADPH + H+ (R09820, EC 1.2.1.91). Catalysed by oxepin-CoA hydrolase / 3-oxo-5,6-dehydrosuberyl-CoA semialdehyde dehydrogenase: paaZ.
6. 3-Oxo-5,6-dehydrosuberyl-CoA <=> 5-Carboxy-2-pentenoyl-CoA. 3-Oxo-5,6-dehydrosuberyl-CoA + CoA <=> 5-Carboxy-2-pentenoyl-CoA + Acetyl-CoA (R09839, EC 2.3.1.223). Catalysed by 3-oxo-5,6-didehydrosuberyl-CoA/3-oxoadipyl-CoA thiolase: pcaF (N7E81_16020); 2-(1,2-epoxy-1,2-dihydrophenyl)acetyl-CoA isomerase: N7E81_16005.
7. 5-Carboxy-2-pentenoyl-CoA <=> (3S)-3-Hydroxyadipyl-CoA. Reaction R06942. No gene is listed for this step.
8. (3S)-3-Hydroxyadipyl-CoA <=> 3-Oxoadipyl-CoA. (3S)-3-Hydroxyadipyl-CoA + NAD+ <=> 3-Oxoadipyl-CoA + NADH + H+ (R06941, EC 1.1.1.157). Catalysed by 3-hydroxybutyryl-CoA dehydrogenase: N7E81_16010, N7E81_18150.
9. 3-Oxoadipyl-CoA <=> Succinyl-CoA. Succinyl-CoA + Acetyl-CoA <=> CoA + 3-Oxoadipyl-CoA (R00829, EC 2.3.1.16, 2.3.1.174). Catalysed by acetyl-CoA acyltransferase: N7E81_04825; 3-oxo-5,6-didehydrosuberyl-CoA/3-oxoadipyl-CoA thiolase: pcaF.

## Reaction sequence 45 (genes listed for only part of it)
1. Sulfur-carrier protein <=> Adenylyl-[sulfur-carrier protein]. Reaction R07459. No gene is listed for this step.
2. Adenylyl-[sulfur-carrier protein] <=> Thiocarboxy-[sulfur-carrier protein]. Reaction R07461. No gene is listed for this step.
3. New starting compound: L-Tyrosine <=> Iminoglycine. L-Tyrosine + S-Adenosyl-L-methionine + Reduced acceptor <=> Iminoglycine + 4-Cresol + 5'-Deoxyadenosine + L-Methionine + Acceptor (R10246, EC 4.1.99.19). Catalysed by 2-iminoacetate synthase: thiH (N7E81_13645).
4. 1-Deoxy-D-xylulose 5-phosphate + Iminoglycine + Thiocarboxy-[sulfur-carrier protein] <=> 2-[(2R,5Z)-2-Carboxy-4-methylthiazol-5(2H)-ylidene]ethyl phosphate. 1-Deoxy-D-xylulose 5-phosphate + Iminoglycine + Thiocarboxy-[sulfur-carrier protein] <=> 2-[(2R,5Z)-2-Carboxy-4-methylthiazol-5(2H)-ylidene]ethyl phosphate + Sulfur-carrier protein + 2 H2O (R10247, EC 2.8.1.10). Catalysed by thiazole synthase: N7E81_13650.
5. 2-[(2R,5Z)-2-Carboxy-4-methylthiazol-5(2H)-ylidene]ethyl phosphate <=> 2-(2-Carboxy-4-methylthiazol-5-yl)ethyl phosphate. Reaction R09977. No gene is listed for this step.
6. New starting compound: Aminoimidazole ribotide <=> 4-Amino-2-methyl-5-(phosphooxymethyl)pyrimidine. Aminoimidazole ribotide + S-Adenosyl-L-methionine <=> 4-Amino-2-methyl-5-(phosphooxymethyl)pyrimidine + 5'-Deoxyadenosine + L-Methionine + Formate + CO (R03472, EC 4.1.99.17). Catalysed by phosphomethylpyrimidine synthase: thiC (N7E81_13670).
7. 4-Amino-2-methyl-5-(phosphooxymethyl)pyrimidine <=> 4-Amino-5-hydroxymethyl-2-methylpyrimidine diphosphate. ATP + 4-Amino-2-methyl-5-(phosphooxymethyl)pyrimidine <=> ADP + 4-Amino-5-hydroxymethyl-2-methylpyrimidine diphosphate (R04509, EC 2.7.4.7). Catalysed by hydroxymethylpyrimidine/phosphomethylpyrimidine kinase: N7E81_13660.
8. 4-Amino-5-hydroxymethyl-2-methylpyrimidine diphosphate + 2-(2-Carboxy-4-methylthiazol-5-yl)ethyl phosphate <=> Thiamin monophosphate. 4-Amino-5-hydroxymethyl-2-methylpyrimidine diphosphate + 2-(2-Carboxy-4-methylthiazol-5-yl)ethyl phosphate <=> Thiamin monophosphate + Diphosphate + CO2 (R10712, EC 2.5.1.3). Catalysed by thiamine-phosphate pyrophosphorylase: N7E81_13655, N7E81_13665.
9. Thiamin monophosphate <=> Thiamin diphosphate. ATP + Thiamin monophosphate <=> ADP + Thiamin diphosphate (R00617, EC 2.7.4.16). Catalysed by thiamine-monophosphate kinase: thiL (N7E81_11765).

## Reaction sequence 46
1. L-Glutamine <=> Carbamoyl phosphate. 2 ATP + L-Glutamine + HCO3- + H2O <=> 2 ADP + Orthophosphate + L-Glutamate + Carbamoyl phosphate (R00575, EC 6.3.5.5). Catalysed by carbamoyl-phosphate synthase small subunit: carA (N7E81_08740).
2. Carbamoyl phosphate <=> N-Carbamoyl-L-aspartate. Carbamoyl phosphate + L-Aspartate <=> Orthophosphate + N-Carbamoyl-L-aspartate (R01397, EC 2.1.3.2). Catalysed by aspartate carbamoyltransferase catalytic subunit: N7E81_11975, N7E81_14755.
3. N-Carbamoyl-L-aspartate <=> (S)-Dihydroorotate. (S)-Dihydroorotate + H2O <=> N-Carbamoyl-L-aspartate (R01993, EC 3.5.2.3). Catalysed by dihydroorotase: N7E81_00690, N7E81_00805, N7E81_01960.
4. (S)-Dihydroorotate <=> Orotate. (S)-Dihydroorotate + Quinone <=> Orotate + Hydroquinone (R01868, EC 1.3.5.2). Catalysed by dihydroorotate dehydrogenase: N7E81_01140.
5. Orotate + 5-Phospho-alpha-D-ribose 1-diphosphate <=> Orotidine 5'-phosphate. Orotidine 5'-phosphate + Diphosphate <=> Orotate + 5-Phospho-alpha-D-ribose 1-diphosphate (R01870, EC 2.4.2.10). Catalysed by orotate phosphoribosyltransferase: pyrE (N7E81_12115).
6. Orotidine 5'-phosphate <=> UMP. Orotidine 5'-phosphate <=> UMP + CO2 (R00965, EC 4.1.1.23). Catalysed by orotidine-5'-phosphate decarboxylase: pyrF (N7E81_07060).

## Reaction sequence 47 (genes listed for only part of it)
1. Malonyl-[acyl-carrier protein] <=> Malonyl-[acp] methyl ester. Reaction R09543. No gene is listed for this step.
2. Malonyl-[acp] methyl ester <=> 3-Ketoglutaryl-[acp] methyl ester. Malonyl-[acp] methyl ester + Malonyl-[acyl-carrier protein] <=> 3-Ketoglutaryl-[acp] methyl ester + CO2 + Acyl-carrier protein (R10115, EC 2.3.1.179). Catalysed by 3-oxoacyl-[acyl-carrier-protein] synthase II: fabF.
3. 3-Ketoglutaryl-[acp] methyl ester <=> 3-Hydroxyglutaryl-[acp] methyl ester. 3-Ketoglutaryl-[acp] methyl ester + NADPH + H+ <=> 3-Hydroxyglutaryl-[acp] methyl ester + NADP+ (R10116, EC 1.1.1.100). Catalysed by 3-oxoacyl-[acyl-carrier protein] reductase: N7E81_01040, N7E81_01325, fabG (N7E81_09080), fabG (N7E81_10270).
4. 3-Hydroxyglutaryl-[acp] methyl ester <=> Enoylglutaryl-[acp] methyl ester. Reaction R10117. No gene is listed for this step.
5. Enoylglutaryl-[acp] methyl ester <=> Glutaryl-[acp] methyl ester. Enoylglutaryl-[acp] methyl ester + NADPH + H+ <=> Glutaryl-[acp] methyl ester + NADP+ (R10118, EC 1.3.1.10). Catalysed by enoyl-[acyl-carrier protein] reductase I: N7E81_17985.
6. Glutaryl-[acp] methyl ester <=> 3-Ketopimeloyl-[acp] methyl ester. Glutaryl-[acp] methyl ester + Malonyl-[acyl-carrier protein] <=> 3-Ketopimeloyl-[acp] methyl ester + CO2 + Acyl-carrier protein (R10119, EC 2.3.1.179). Catalysed by 3-oxoacyl-[acyl-carrier-protein] synthase II: fabF.
7. 3-Ketopimeloyl-[acp] methyl ester <=> 3-Hydroxypimeloyl-[acp] methyl ester. 3-Ketopimeloyl-[acp] methyl ester + NADPH + H+ <=> 3-Hydroxypimeloyl-[acp] methyl ester + NADP+ (R10120, EC 1.1.1.100). Catalysed by 3-oxoacyl-[acyl-carrier protein] reductase: N7E81_01040, N7E81_01325, fabG.
8. 3-Hydroxypimeloyl-[acp] methyl ester <=> Enoylpimeloyl-[acp] methyl ester. Reaction R10121. No gene is listed for this step.
9. Enoylpimeloyl-[acp] methyl ester <=> Pimeloyl-[acyl-carrier protein] methyl ester. Enoylpimeloyl-[acp] methyl ester + NADPH + H+ <=> Pimeloyl-[acyl-carrier protein] methyl ester + NADP+ (R10122, EC 1.3.1.10). Catalysed by enoyl-[acyl-carrier protein] reductase I: N7E81_17985.
10. Pimeloyl-[acyl-carrier protein] methyl ester <=> Pimeloyl-[acyl-carrier protein]. Reaction R09725. No gene is listed for this step.

## Reaction sequence 48 (genes listed for only part of it)
1. L-Glutamate <=> N-Acetyl-L-glutamate. Reaction R00259. No gene is listed for this step.
2. N-Acetyl-L-glutamate <=> N-Acetyl-L-glutamate 5-phosphate. ATP + N-Acetyl-L-glutamate <=> ADP + N-Acetyl-L-glutamate 5-phosphate (R02649, EC 2.7.2.8). Catalysed by acetylglutamate kinase: argB (N7E81_15390).
3. N-Acetyl-L-glutamate 5-phosphate <=> N-Acetyl-L-glutamate 5-semialdehyde. N-Acetyl-L-glutamate 5-semialdehyde + Orthophosphate + NADP+ <=> N-Acetyl-L-glutamate 5-phosphate + NADPH + H+ (R03443, EC 1.2.1.38). Catalysed by N-acetyl-gamma-glutamyl-phosphate reductase: argC (N7E81_15410).
4. N-Acetyl-L-glutamate 5-semialdehyde <=> N-Acetylornithine. N-Acetylornithine + 2-Oxoglutarate <=> N-Acetyl-L-glutamate 5-semialdehyde + L-Glutamate (R02283, EC 2.6.1.11). Catalysed by acetylornithine/N-succinyldiaminopimelate aminotransferase: N7E81_15400.
5. N-Acetylornithine + Carbamoyl phosphate <=> N-Acetyl-L-citrulline. Reaction R07245. No gene is listed for this step.
6. N-Acetyl-L-citrulline <=> L-Citrulline. N-Acetyl-L-citrulline + H2O <=> Acetate + L-Citrulline (R09107, EC 3.5.1.16). Catalysed by acetylornithine deacetylase: N7E81_15385.
7. L-Citrulline + L-Aspartate <=> N-(L-Arginino)succinate. ATP + L-Citrulline + L-Aspartate <=> AMP + Diphosphate + N-(L-Arginino)succinate (R01954, EC 6.3.4.5). Catalysed by argininosuccinate synthase: argG (N7E81_15415).
8. N-(L-Arginino)succinate <=> L-Arginine + Fumarate. N-(L-Arginino)succinate <=> Fumarate + L-Arginine (R01086, EC 4.3.2.1). Catalysed by argininosuccinate lyase: argH (N7E81_15380).

## Reaction sequence 49 (genes listed for only part of it)
1. L-Tryptophan <=> L-Formylkynurenine. L-Tryptophan + Oxygen <=> L-Formylkynurenine (R00678, EC 1.13.11.11). Catalysed by tryptophan 2,3-dioxygenase: N7E81_00500.
2. L-Formylkynurenine <=> L-Kynurenine. Reaction R01959. No gene is listed for this step.
3. L-Kynurenine <=> 3-Hydroxy-L-kynurenine. L-Kynurenine + Oxygen + NADPH + H+ <=> 3-Hydroxy-L-kynurenine + NADP+ + H2O (R01960, EC 1.14.13.9). Catalysed by kynurenine 3-monooxygenase: N7E81_15975.
4. 3-Hydroxy-L-kynurenine <=> 3-Hydroxyanthranilate. Reaction R02668. No gene is listed for this step.
5. 3-Hydroxyanthranilate <=> 2-Amino-3-carboxymuconate semialdehyde. 3-Hydroxyanthranilate + Oxygen <=> 2-Amino-3-carboxymuconate semialdehyde (R02665, EC 1.13.11.6). Catalysed by 3-hydroxyanthranilate 3,4-dioxygenase: N7E81_06995.
6. 2-Amino-3-carboxymuconate semialdehyde <=> Quinolinate. Quinolinate + H2O <=> 2-Amino-3-carboxymuconate semialdehyde (R04293). Non-enzymatic.
7. Quinolinate <=> Nicotinate D-ribonucleotide. Reaction R03348 (nadC), as in step 3 of reaction sequence 16.
8. Nicotinate D-ribonucleotide <=> Deamino-NAD+. Reaction R03005 (nadD), as in step 4 of reaction sequence 16.
9. Deamino-NAD+ <=> NAD+. Reaction R00257 (nadE), as in step 5 of reaction sequence 16.

## Reaction sequence 50 (genes listed for only part of it)
1. GTP <=> Formamidopyrimidine nucleoside triphosphate. Reaction R00428 (folE), as in step 1 of reaction sequence 36.
2. Formamidopyrimidine nucleoside triphosphate <=> 2,5-Diaminopyrimidine nucleoside triphosphate. Reaction R05046 (folE), as in step 2 of reaction sequence 36.
3. 2,5-Diaminopyrimidine nucleoside triphosphate <=> 2,5-Diamino-6-(5'-triphosphoryl-3',4'-trihydroxy-2'-oxopentyl)-amino-4-oxopyrimidine. Reaction R05048 (folE), as in step 3 of reaction sequence 36.
4. 2,5-Diamino-6-(5'-triphosphoryl-3',4'-trihydroxy-2'-oxopentyl)-amino-4-oxopyrimidine <=> 7,8-Dihydroneopterin 3'-triphosphate. Reaction R04639 (folE), as in step 4 of reaction sequence 36.
5. 7,8-Dihydroneopterin 3'-triphosphate <=> 6-Carboxy-5,6,7,8-tetrahydropterin. 7,8-Dihydroneopterin 3'-triphosphate + H2O <=> 6-Carboxy-5,6,7,8-tetrahydropterin + Acetaldehyde + Triphosphate (R09959, EC 4.1.2.50). Catalysed by 6-pyruvoyltetrahydropterin/6-carboxytetrahydropterin synthase: N7E81_05195, queD (N7E81_17280).
6. 6-Carboxy-5,6,7,8-tetrahydropterin <=> 7-Carboxy-7-carbaguanine. 6-Carboxy-5,6,7,8-tetrahydropterin <=> 7-Carboxy-7-carbaguanine + Ammonia (R10002, EC 4.3.99.3). Catalysed by 7-carboxy-7-deazaguanine synthase: N7E81_08860.
7. 7-Carboxy-7-carbaguanine <=> 7-Cyano-7-carbaguanine. Reaction R09978. No gene is listed for this step.
8. 7-Cyano-7-carbaguanine <=> 7-Aminomethyl-7-carbaguanine. Reaction R07605. No gene is listed for this step.

## Reaction sequence 51 (genes listed for only part of it)
1. Phosphoenolpyruvate + D-Erythrose 4-phosphate <=> 2-Dehydro-3-deoxy-D-arabino-heptonate 7-phosphate. Reaction R01826. No gene is listed for this step.
2. 2-Dehydro-3-deoxy-D-arabino-heptonate 7-phosphate <=> 3-Dehydroquinate. 2-Dehydro-3-deoxy-D-arabino-heptonate 7-phosphate <=> 3-Dehydroquinate + Orthophosphate (R03083, EC 4.2.3.4). Catalysed by 3-dehydroquinate synthase: aroB (N7E81_17835).
3. 3-Dehydroquinate <=> 3-Dehydroshikimate. 3-Dehydroquinate <=> 3-Dehydroshikimate + H2O (R03084, EC 4.2.1.10). Catalysed by 3-dehydroquinate dehydratase II: aroQ (N7E81_01070).
4. 3-Dehydroshikimate <=> Shikimate. Reaction R02413. No gene is listed for this step.
5. Shikimate <=> Shikimate 3-phosphate. ATP + Shikimate <=> ADP + Shikimate 3-phosphate (R02412, EC 2.7.1.71). Catalysed by shikimate kinase: N7E81_06120.
6. Shikimate 3-phosphate <=> 5-O-(1-Carboxyvinyl)-3-phosphoshikimate. Phosphoenolpyruvate + Shikimate 3-phosphate <=> Orthophosphate + 5-O-(1-Carboxyvinyl)-3-phosphoshikimate (R03460, EC 2.5.1.19). Catalysed by 3-phosphoshikimate 1-carboxyvinyltransferase: N7E81_17850.
7. 5-O-(1-Carboxyvinyl)-3-phosphoshikimate <=> Chorismate. 5-O-(1-Carboxyvinyl)-3-phosphoshikimate <=> Chorismate + Orthophosphate (R01714, EC 4.2.3.5). Catalysed by chorismate synthase: aroC (N7E81_04250).

## Reaction sequence 52 (genes listed for only part of it)
1. L-Tryptophan <=> L-Formylkynurenine. Reaction R00678 (N7E81_00500), as in step 1 of reaction sequence 49.
2. L-Formylkynurenine <=> L-Kynurenine. Reaction R01959. No gene is listed for this step.
3. L-Kynurenine <=> 3-Hydroxy-L-kynurenine. Reaction R01960 (N7E81_15975), as in step 3 of reaction sequence 49.
4. 3-Hydroxy-L-kynurenine <=> 3-Hydroxyanthranilate. Reaction R02668. No gene is listed for this step.
5. 3-Hydroxyanthranilate <=> 2-Amino-3-carboxymuconate semialdehyde. Reaction R02665 (N7E81_06995), as in step 5 of reaction sequence 49.
6. 2-Amino-3-carboxymuconate semialdehyde <=> 2-Aminomuconate semialdehyde. 2-Amino-3-carboxymuconate semialdehyde <=> 2-Aminomuconate semialdehyde + CO2 (R04323, EC 4.1.1.45). Catalysed by aminocarboxymuconate-semialdehyde decarboxylase: N7E81_15790.
7. 2-Aminomuconate semialdehyde <=> 2-Aminomuconate. 2-Aminomuconate semialdehyde + NAD+ + H2O <=> 2-Aminomuconate + H+ + NADH (R03889, EC 1.2.1.32). Catalysed by aminomuconate-semialdehyde/2-hydroxymuconate-6-semialdehyde dehydrogenase: N7E81_01035.

## Reaction sequence 53 (genes listed for only part of it)
1. D-Glucuronate <=> D-Fructuronate (R01482, EC 5.3.1.12). Catalysed by glucuronate isomerase: uxaC.
2. D-Fructuronate <=> D-Mannonate. Reaction R02454. No gene is listed for this step.
3. D-Mannonate <=> 2-Dehydro-3-deoxy-D-gluconate. D-Mannonate <=> 2-Dehydro-3-deoxy-D-gluconate + H2O (R05606, EC 4.2.1.8). Catalysed by mannonate dehydratase: uxuA (N7E81_17170).
4. 2-Dehydro-3-deoxy-D-gluconate <=> 2-Dehydro-3-deoxy-6-phospho-D-gluconate. Reaction R01541 (N7E81_02020, N7E81_12910), as in step 4 of reaction sequence 20.
5. 2-Dehydro-3-deoxy-6-phospho-D-gluconate <=> Pyruvate + D-Glyceraldehyde 3-phosphate. Reaction R05605 (N7E81_10630, N7E81_12900), as in step 5 of reaction sequence 20.

## Reaction sequence 54 (genes listed for only part of it)
1. L-Tyrosine <=> 3-(4-Hydroxyphenyl)pyruvate. L-Tyrosine + 2-Oxoglutarate <=> 3-(4-Hydroxyphenyl)pyruvate + L-Glutamate (R00734, EC 2.6.1.1, 2.6.1.9). Catalysed by aspartate aminotransferase: N7E81_13315; histidinol-phosphate aminotransferase: hisC.
2. 3-(4-Hydroxyphenyl)pyruvate <=> Homogentisate. 3-(4-Hydroxyphenyl)pyruvate + Oxygen <=> Homogentisate + CO2 (R02521, EC 1.13.11.27). Catalysed by 4-hydroxyphenylpyruvate dioxygenase: hppD (N7E81_12990).
3. Homogentisate <=> 4-Maleylacetoacetate. Homogentisate + Oxygen <=> 4-Maleylacetoacetate (R02519, EC 1.13.11.5). Catalysed by homogentisate 1,2-dioxygenase: N7E81_12995.
4. 4-Maleylacetoacetate <=> 4-Fumarylacetoacetate. Reaction R03181. No gene is listed for this step.
5. 4-Fumarylacetoacetate <=> Acetoacetate + Fumarate. Acetoacetate + Fumarate <=> 4-Fumarylacetoacetate + H2O (R01364, EC 3.7.1.2). Catalysed by fumarylacetoacetase: fahA (N7E81_12985).

## Reaction sequence 55 (genes listed for only part of it)
1. L-Valine <=> 3-Methyl-2-oxobutanoic acid. Reaction R01214 (N7E81_11560, N7E81_17935), as in step 5 of reaction sequence 2.
2. 3-Methyl-2-oxobutanoic acid <=> 2-Dehydropantoate. 5,10-Methylenetetrahydrofolate + 3-Methyl-2-oxobutanoic acid + H2O <=> Tetrahydrofolate + 2-Dehydropantoate (R01226, EC 2.1.2.11). Catalysed by 3-methyl-2-oxobutanoate hydroxymethyltransferase: panB (N7E81_08455).
3. 2-Dehydropantoate <=> (R)-Pantoate. Reaction R02472. No gene is listed for this step.
4. New starting compound: L-Aspartate <=> beta-Alanine. L-Aspartate <=> beta-Alanine + CO2 (R00489, EC 4.1.1.11). Catalysed by aspartate 1-decarboxylase: N7E81_06400.
5. (R)-Pantoate + beta-Alanine <=> Pantothenate. ATP + (R)-Pantoate + beta-Alanine <=> AMP + Diphosphate + Pantothenate (R02473, EC 6.3.2.1). Catalysed by pantoate--beta-alanine ligase: panC (N7E81_06515).

## Reaction sequence 56 (genes listed for only part of it)
1. GTP <=> (8S)-3',8-Cyclo-7,8-dihydroguanosine 5'-triphosphate. GTP + S-Adenosyl-L-methionine + Reduced acceptor <=> (8S)-3',8-Cyclo-7,8-dihydroguanosine 5'-triphosphate + 5'-Deoxyadenosine + L-Methionine + Acceptor (R09394, EC 4.1.99.22). Catalysed by GTP 3',8-cyclase: moaA (N7E81_11445).
2. (8S)-3',8-Cyclo-7,8-dihydroguanosine 5'-triphosphate <=> Precursor Z. (8S)-3',8-Cyclo-7,8-dihydroguanosine 5'-triphosphate + H2O <=> Precursor Z + Diphosphate (R11372, EC 4.6.1.17). Catalysed by cyclic pyranopterin monophosphate synthase: moaC (N7E81_11505).
3. Precursor Z <=> Molybdopterin. Precursor Z + 2 Thiocarboxy-[sulfur-carrier protein] <=> Molybdopterin + 2 Sulfur-carrier protein (R09395, EC 2.8.1.12). Catalysed by molybdopterin synthase catalytic subunit: N7E81_11495.
4. Molybdopterin <=> Adenylated molybdopterin. Reaction R09726. No gene is listed for this step.
5. Adenylated molybdopterin <=> Molybdoenzyme molybdenum cofactor. Adenylated molybdopterin + Molybdate <=> Molybdoenzyme molybdenum cofactor + AMP + H2O (R09735, EC 2.10.1.1). Catalysed by molybdopterin molybdotransferase: N7E81_11510.

## Reaction sequence 57 (genes listed for only part of it)
1. UDP <=> dUDP. Reaction R02018 (N7E81_06665, N7E81_06670), as in step 7 of reaction sequence 9.
2. dUDP <=> dUTP. Reaction R02331 (N7E81_01365), as in step 8 of reaction sequence 9.
3. dUTP <=> dUMP. Reaction R02100. No gene is listed for this step.
4. dUMP <=> dTMP. dUMP + 5,10-Methylenetetrahydrofolate <=> Dihydrofolate + dTMP (R02101, EC 2.1.1.45). Catalysed by thymidylate synthase: N7E81_16500.
5. dTMP <=> dTDP. Reaction R02094. No gene is listed for this step.
6. dTDP <=> dTTP. ATP + dTDP <=> ADP + dTTP (R02093, EC 2.7.4.6). Catalysed by nucleoside-diphosphate kinase: N7E81_01365.

## Reaction sequence 58 (genes listed for only part of it)
1. D-Fructose 6-phosphate <=> D-Glucosamine 6-phosphate. L-Glutamine + D-Fructose 6-phosphate <=> L-Glutamate + D-Glucosamine 6-phosphate (R00768, EC 2.6.1.16). Catalysed by glutamine---fructose-6-phosphate transaminase (isomerizing): glmS (N7E81_06500).
2. D-Glucosamine 6-phosphate <=> alpha-D-Glucosamine 1-phosphate. Reaction R02060. No gene is listed for this step.
3. alpha-D-Glucosamine 1-phosphate <=> N-Acetyl-alpha-D-glucosamine 1-phosphate. Reaction R05332. No gene is listed for this step.
4. N-Acetyl-alpha-D-glucosamine 1-phosphate <=> UDP-N-acetyl-alpha-D-glucosamine. Reaction R00416. No gene is listed for this step.
5. UDP-N-acetyl-alpha-D-glucosamine <=> UDP-N-acetyl-3-(1-carboxyvinyl)-D-glucosamine. Phosphoenolpyruvate + UDP-N-acetyl-alpha-D-glucosamine <=> UDP-N-acetyl-3-(1-carboxyvinyl)-D-glucosamine + Orthophosphate (R00660, EC 2.5.1.7). Catalysed by UDP-N-acetylglucosamine 1-carboxyvinyltransferase: murA (N7E81_00525).
6. UDP-N-acetyl-3-(1-carboxyvinyl)-D-glucosamine <=> UDP-N-acetylmuramate. UDP-N-acetylmuramate + NAD+ <=> UDP-N-acetyl-3-(1-carboxyvinyl)-D-glucosamine + NADH + H+ (R03191, EC 1.3.1.98). Catalysed by UDP-N-acetylmuramate dehydrogenase: murB (N7E81_17000). Alternatively: UDP-N-acetylmuramate + NADP+ <=> UDP-N-acetyl-3-(1-carboxyvinyl)-D-glucosamine + NADPH + H+ (R03192, EC 1.3.1.98). Catalysed by UDP-N-acetylmuramate dehydrogenase: murB.

## Reaction sequence 59
1. Chorismate <=> Prephenate (R01715, EC 5.4.99.5). Catalysed by chorismate mutase: N7E81_12665.
2. Prephenate <=> Phenylpyruvate. Prephenate <=> Phenylpyruvate + H2O + CO2 (R01373, EC 4.2.1.51). Catalysed by prephenate dehydratase: N7E81_12650.
3. Phenylpyruvate <=> L-Phenylalanine. L-Phenylalanine + 2-Oxoglutarate <=> Phenylpyruvate + L-Glutamate (R00694, EC 2.6.1.1, 2.6.1.9). Catalysed by aspartate aminotransferase: N7E81_13315; histidinol-phosphate aminotransferase: hisC.

## Reaction sequence 60 (genes listed for only part of it)
1. Phosphoenolpyruvate <=> (2R)-O-Phospho-3-sulfolactate. (2R)-O-Phospho-3-sulfolactate <=> Sulfite + Phosphoenolpyruvate (R07476, EC 4.4.1.19). Catalysed by phosphosulfolactate synthase: N7E81_12300.
2. (2R)-O-Phospho-3-sulfolactate <=> (2R)-3-Sulfolactate. (2R)-O-Phospho-3-sulfolactate + H2O <=> (2R)-3-Sulfolactate + Orthophosphate (R05789, EC 3.1.3.71). Catalysed by 2-phosphosulfolactate phosphatase: N7E81_07355.
3. (2R)-3-Sulfolactate <=> 3-Sulfopyruvate. (2R)-3-Sulfolactate + NAD+ <=> 3-Sulfopyruvate + NADH + H+ (R07136, EC 1.1.1.37). Catalysed by malate dehydrogenase: N7E81_18030.
4. 3-Sulfopyruvate <=> Sulfoacetaldehyde. Reaction R05774. No gene is listed for this step.
5. Sulfoacetaldehyde <=> Coenzyme M. Reaction R09153. No gene is listed for this step.

## Reaction sequence 61 (genes listed for only part of it)
1. L-Methionine <=> S-Adenosyl-L-methionine. Orthophosphate + Diphosphate + S-Adenosyl-L-methionine <=> ATP + L-Methionine + H2O (R00177, EC 2.5.1.6). Catalysed by S-adenosylmethionine synthetase: metK (N7E81_03620).
2. S-Adenosyl-L-methionine <=> S-Adenosyl-L-homocysteine. Reaction R04858. No gene is listed for this step.
3. S-Adenosyl-L-homocysteine <=> L-Homocysteine. S-Adenosyl-L-homocysteine + H2O <=> Adenosine + L-Homocysteine (R00192, EC 3.13.2.1). Catalysed by adenosylhomocysteinase: ahcY (N7E81_02575).
4. L-Serine + L-Homocysteine <=> L-Cystathionine. L-Serine + L-Homocysteine <=> L-Cystathionine + H2O (R01290, EC 4.2.1.22). Catalysed by cystathionine beta-synthase: N7E81_09570.

## Reaction sequence 62 (genes listed for only part of it)
1. Tetrahydrofolate <=> 5,10-Methylenetetrahydrofolate. 5,10-Methylenetetrahydrofolate + Glycine + H2O <=> Tetrahydrofolate + L-Serine (R00945, EC 2.1.2.1). Catalysed by glycine hydroxymethyltransferase: N7E81_06755.
2. 5,10-Methylenetetrahydrofolate <=> 5,10-Methenyltetrahydrofolate. 5,10-Methylenetetrahydrofolate + NADP+ <=> 5,10-Methenyltetrahydrofolate + NADPH (R01220, EC 1.5.1.5). Catalysed by methylenetetrahydrofolate dehydrogenase (NADP+) / methenyltetrahydrofolate cyclohydrolase: N7E81_08855.
3. 5,10-Methenyltetrahydrofolate <=> 10-Formyltetrahydrofolate. 5,10-Methenyltetrahydrofolate + H2O <=> 10-Formyltetrahydrofolate + H+ (R01655, EC 3.5.4.9). Catalysed by methylenetetrahydrofolate dehydrogenase (NADP+) / methenyltetrahydrofolate cyclohydrolase: N7E81_08855.
4. 10-Formyltetrahydrofolate <=> Tetrahydrofolate. Reaction R00943. No gene is listed for this step.

## Reaction sequence 63
1. Propanoyl-CoA <=> (S)-Methylmalonyl-CoA. ATP + Propanoyl-CoA + HCO3- <=> ADP + Orthophosphate + (S)-Methylmalonyl-CoA (R01859, EC 6.4.1.3). Catalysed by propionyl-CoA carboxylase beta subunit: N7E81_11150.
2. (S)-Methylmalonyl-CoA <=> (R)-Methylmalonyl-CoA. (R)-Methylmalonyl-CoA <=> (S)-Methylmalonyl-CoA (R02765, EC 5.1.99.1). Catalysed by methylmalonyl-CoA/ethylmalonyl-CoA epimerase: mce (N7E81_11760).
3. (R)-Methylmalonyl-CoA <=> Succinyl-CoA (R00833, EC 5.4.99.2). Catalysed by methylmalonyl-CoA mutase: N7E81_11800, scpA (N7E81_11805).

## Reaction sequence 64 (genes listed for only part of it)
1. Sulfate <=> Adenylyl sulfate. ATP + Sulfate <=> Diphosphate + Adenylyl sulfate (R00529, EC 2.7.7.4). Catalysed by sulfate adenylyltransferase subunit 1: N7E81_05810; sulfate adenylyltransferase subunit 2: cysD (N7E81_05815).
2. Adenylyl sulfate <=> 3'-Phosphoadenylyl sulfate. ATP + Adenylyl sulfate <=> ADP + 3'-Phosphoadenylyl sulfate (R00509, EC 2.7.1.25). Catalysed by adenylylsulfate kinase: cysC (N7E81_05820).
3. 3'-Phosphoadenylyl sulfate <=> Sulfite. Thioredoxin + 3'-Phosphoadenylyl sulfate <=> Thioredoxin disulfide + Sulfite + Adenosine 3',5'-bisphosphate (R02021, EC 1.8.4.8). Catalysed by phosphoadenosine phosphosulfate reductase: N7E81_05200.
4. Sulfite <=> Hydrogen sulfide. Reaction R00858 or R00859. No gene is listed for this step.

## Reaction sequence 65 (genes listed for only part of it)
1. Pyruvate <=> (R)-2-Methylmalate. Reaction R07399. No gene is listed for this step.
2. (R)-2-Methylmalate <=> 2-Methylmaleate. (R)-2-Methylmalate <=> 2-Methylmaleate + H2O (R03896, EC 4.2.1.35). Catalysed by 3-isopropylmalate/(R)-2-methylmalate dehydratase large subunit: leuC; 3-isopropylmalate/(R)-2-methylmalate dehydratase small subunit: leuD.
3. 2-Methylmaleate <=> D-erythro-3-Methylmalate. 2-Methylmaleate + H2O <=> D-erythro-3-Methylmalate (R03898, EC 4.2.1.35). Catalysed by 3-isopropylmalate/(R)-2-methylmalate dehydratase large subunit: leuC; 3-isopropylmalate/(R)-2-methylmalate dehydratase small subunit: leuD.
4. D-erythro-3-Methylmalate <=> 2-Oxobutanoate. 2-Oxobutanoate + CO2 + NADH + H+ <=> D-erythro-3-Methylmalate + NAD+ (R00994, EC 1.1.1.85). Catalysed by 3-isopropylmalate dehydrogenase: leuB.

## Reaction sequence 66 (genes listed for only part of it)
1. Acetyl-CoA <=> Acetoacetyl-CoA. Reaction R00238 (N7E81_08840, N7E81_04825), as in step 28 of reaction sequence 35.
2. Acetoacetyl-CoA + Acetyl-CoA <=> (S)-3-Hydroxy-3-methylglutaryl-CoA. Reaction R01978. No gene is listed for this step.
3. (S)-3-Hydroxy-3-methylglutaryl-CoA <=> Acetoacetate + Acetyl-CoA. (S)-3-Hydroxy-3-methylglutaryl-CoA <=> Acetyl-CoA + Acetoacetate (R01360, EC 4.1.3.4). Catalysed by hydroxymethylglutaryl-CoA lyase: N7E81_18280.
4. Acetoacetate <=> (R)-3-Hydroxybutanoate. Reaction R01361. No gene is listed for this step.
5. From the product of step 3: Acetoacetate <=> Acetone. Acetoacetate <=> Acetone + CO2 (R01366, EC 4.1.1.4). Catalysed by acetoacetate decarboxylase: N7E81_02065.

## Reaction sequence 67 (genes listed for only part of it)
1. GMP <=> Guanosine. GMP + H2O <=> Guanosine + Orthophosphate (R01227, EC 3.1.3.5). Catalysed by 5'/3'-nucleotidase: surE (N7E81_15445).
2. Guanosine <=> Guanine. Guanosine + Orthophosphate <=> Guanine + alpha-D-Ribose 1-phosphate (R02147, EC 2.4.2.1). Catalysed by purine-nucleoside phosphorylase: N7E81_13155.
3. Guanine <=> Xanthine. Guanine + H2O <=> Xanthine + Ammonia (R01676, EC 3.5.4.3). Catalysed by guanine deaminase: N7E81_13830.
4. Xanthine <=> Urate. Reaction R02103 or R02107. No gene is listed for this step.

## Reaction sequence 68 (genes listed for only part of it)
1. 5-(2-Hydroxyethyl)-4-methylthiazole <=> 4-Methyl-5-(2-phosphooxyethyl)thiazole. Reaction R04448. No gene is listed for this step.
2. New starting compound: 4-Amino-5-hydroxymethyl-2-methylpyrimidine <=> 4-Amino-2-methyl-5-(phosphooxymethyl)pyrimidine. ATP + 4-Amino-5-hydroxymethyl-2-methylpyrimidine <=> ADP + 4-Amino-2-methyl-5-(phosphooxymethyl)pyrimidine (R03471, EC 2.7.1.49). Catalysed by hydroxymethylpyrimidine/phosphomethylpyrimidine kinase: N7E81_13660.
3. 4-Amino-2-methyl-5-(phosphooxymethyl)pyrimidine <=> 4-Amino-5-hydroxymethyl-2-methylpyrimidine diphosphate. Reaction R04509 (N7E81_13660), as in step 7 of reaction sequence 45.
4. 4-Amino-5-hydroxymethyl-2-methylpyrimidine diphosphate + 4-Methyl-5-(2-phosphooxyethyl)thiazole <=> Thiamin monophosphate. 4-Amino-5-hydroxymethyl-2-methylpyrimidine diphosphate + 4-Methyl-5-(2-phosphooxyethyl)thiazole <=> Diphosphate + Thiamin monophosphate (R03223, EC 2.5.1.3). Catalysed by thiamine-phosphate pyrophosphorylase: N7E81_13655, N7E81_13665.

## Reaction sequence 69 (genes listed for only part of it)
1. L-Arginine <=> Agmatine. L-Arginine <=> Agmatine + CO2 (R00566, EC 4.1.1.19). Catalysed by arginine decarboxylase: N7E81_01310.
2. Agmatine <=> Putrescine. Agmatine + H2O <=> Putrescine + Urea (R01157, EC 3.5.3.11). Catalysed by agmatinase: N7E81_15900.
3. New starting compound: S-Adenosyl-L-methionine <=> S-Adenosylmethioninamine. Reaction R00178. No gene is listed for this step.
4. S-Adenosylmethioninamine + Putrescine <=> Spermidine. Reaction R01920. No gene is listed for this step.

## Reaction sequence 70 (genes listed for only part of it)
1. UDP-N,N'-diacetylbacillosamine <=> 2,4-Diacetamido-2,4,6-trideoxy-D-mannopyranose. Reaction R10187. No gene is listed for this step.
2. 2,4-Diacetamido-2,4,6-trideoxy-D-mannopyranose <=> N,N'-Diacetyllegionaminate. 2,4-Diacetamido-2,4,6-trideoxy-D-mannopyranose + Phosphoenolpyruvate + H2O <=> N,N'-Diacetyllegionaminate + Orthophosphate (R10304, EC 2.5.1.101). Catalysed by N,N'-diacetyllegionaminate synthase: neuB (N7E81_05775).
3. N,N'-Diacetyllegionaminate <=> CMP-N,N'-diacetyllegionaminate. CTP + N,N'-Diacetyllegionaminate <=> CMP-N,N'-diacetyllegionaminate + Diphosphate (R10182, EC 2.7.7.82). Catalysed by CMP-N,N'-diacetyllegionaminic acid synthase: N7E81_05755.

## Reaction sequence 71 (genes listed for only part of it)
1. Lycopene <=> gamma-Carotene. Reaction R05341. No gene is listed for this step.
2. gamma-Carotene <=> beta-Carotene. Reaction R03824. No gene is listed for this step.
3. beta-Carotene => beta-Cryptoxanthin. beta-Carotene + 2 Reduced ferredoxin + H+ + Oxygen <=> beta-Cryptoxanthin + 2 Oxidized ferredoxin + H2O (R07558, EC 1.14.15.24). Catalysed by beta-carotene 3-hydroxylase: N7E81_12845.
4. beta-Cryptoxanthin => Zeaxanthin. beta-Cryptoxanthin + 2 Reduced ferredoxin + H+ + Oxygen <=> Zeaxanthin + 2 Oxidized ferredoxin + H2O (R07559, EC 1.14.15.24). Catalysed by beta-carotene 3-hydroxylase: N7E81_12845.

## Further reactions
  Acetoacetyl-[acp] <=> (3R)-3-Hydroxybutanoyl-[acyl-carrier protein]. (3R)-3-Hydroxybutanoyl-[acyl-carrier protein] + NADP+ <=> Acetoacetyl-[acp] + NADPH + H+ (R04533, EC 1.1.1.100). Catalysed by 3-oxoacyl-[acyl-carrier protein] reductase: N7E81_01040, N7E81_01325, fabG.
  But-2-enoyl-[acyl-carrier protein] <=> Butyryl-[acp]. Butyryl-[acp] + NAD+ <=> But-2-enoyl-[acyl-carrier protein] + NADH + H+ (R04429, EC 1.3.1.9). Catalysed by enoyl-[acyl-carrier protein] reductase I: N7E81_17985.
  But-2-enoyl-[acyl-carrier protein] <=> Butyryl-[acp]. Butyryl-[acp] + NADP+ <=> But-2-enoyl-[acyl-carrier protein] + NADPH + H+ (R04430, EC 1.3.1.10). Catalysed by enoyl-[acyl-carrier protein] reductase I: N7E81_17985.

Name of this pathway: Metabolic pathways - Reichenbachiella carrageenanivorans
KEGG pathway rcg01100
